MEint3119Balanced (celawson87/reverseEcology): L-rhamnose utilization
Organism: an organism or community that the file does not name
5 reactions and 3 genes.

1. ATP:L-rhamnulose 1-phosphotransferase (rxn01390), EC 2.7.1.5
   ATP + L-Lyxulose <-> ADP + L-Xylulose 1-phosphate  (cytoplasm)
   Genes: kb|g.236114.CDS.582

2. L-Rhamnose ketol-isomerase (rxn01761), EC 5.3.1.14
   L-Rhamnose <-> L-Rhamnulose  (cytoplasm)
   Genes: kb|g.236114.CDS.580

3. ATP:L-rhamnulose 1-phosphotransferase (rxn02161), EC 2.7.1.5
   ATP + L-Rhamnulose <-> ADP + L-Rhamnulose 1-phosphate  (cytoplasm)
   Genes: kb|g.236114.CDS.582

4. L-Rhamnulose-1-phosphate lactaldehyde-lyase (rxn01621), EC 4.1.2.19
   L-Rhamnulose 1-phosphate <-> L-Lactaldehyde + Glycerone-phosphate  (cytoplasm)
   Genes: kb|g.236114.CDS.581 and kb|g.236114.CDS.581

5. (S)-lactaldehyde:NAD+ oxidoreductase (rxn01053), EC 1.2.1.21, 1.2.1.22
   NAD + H2O + L-Lactaldehyde <-> 2 H+ + NADH + L-Lactate  (cytoplasm)
   Genes: kb|g.236114.CDS.581 and kb|g.236114.CDS.581